Pathway: Protein export - Azotobacter vinelandii CA
KEGG pathway avl03060
Organism: Azotobacter vinelandii CA (Prokaryotes > Bacteria > other Gammaproteobacteria > Azotobacter)
The steps and any description are KEGG's general ones. This genome's genes are matched to them by orthology.
Class: Genetic Information Processing > Folding, sorting and degradation

[Genes]
- secY (AvCA_06450): Sec-dependent preprotein translocase, SecY subunit [K03076]
- secE (AvCA_06100): preprotein translocase, SecE subunit [K03073]
- secG (AvCA_42850): preprotein translocase subunit SecG [K03075]
- secD (AvCA_40460): preprotein translocase subunit SecD [K03072]
- secF (AvCA_40450): preprotein translocase subunit SecF [K03074]
- yajC (AvCA_40470): preprotein translocase subunit YajC [K03210]
- AvCA_52450: putative inner membrane protein translocase component YidC [K03217]
- secA (AvCA_13340): preprotein translocase subunit SecA [K03070; EC 7.4.2.8]
- secB (AvCA_04700): preprotein translocase subunit SecB [K03071]
- ffh (AvCA_39570): signal recognition particle protein [K03106; EC 3.6.5.4]
- AvCA_65170: bacterial signal recognition particle RNA SRP_bact [K01983]
- ftsY (AvCA_48100): signal recognition particle-docking protein FtsY [K03110]
- tatA (AvCA_45460): twin arginine translocase protein A [K03116]
- tatB (AvCA_45470): twin arginine-targeting protein translocase [K03117]
- tatC (AvCA_45480): twin arginine-targeting protein translocase [K03118]
- lepB (AvCA_13750): signal peptidase I [K03100; EC 3.4.21.89]
- lspA (AvCA_11790): lipoprotein signal peptidase [K03101; EC 3.4.23.36]
